One subsystem of AGORA2 Salmonella enterica subsp enterica serovar Agona str 21 H 10, a genome-scale metabolic model of Salmonella enterica subsp enterica serovar Agona str 21 H 10, version 2.01: 19 reactions and 18 genes.

1. 1-deoxy-D-xylulose 5-phosphate synthase, EC 4.1.3.37
   Glyceraldehyde 3-phosphate + H+ + Pyruvate → CO2 + 1-deoxy-D-xylulose 5-phosphate  (cytosol)
   Genes: 1265650.3.2342.peg

2. 1-deoxy-D-xylulose reductoisomerase, reversible, EC 1.1.1.267
   1-deoxy-D-xylulose 5-phosphate + H+ + NADPH ⇌ 2-C-methyl-D-erythritol 4-phosphate + NADP+  (cytosol)
   Genes: SA21_RS26595 or WP_000811905.1

3. 2-C-methyl-D-erythritol 4-phosphate cytidylyltransferase, EC 2.7.7.60
   2-C-methyl-D-erythritol 4-phosphate + CTP + H+ → 4-(cytidine 5-diphospho)-2-C-methyl-D-erythritol + Diphosphate  (cytosol)
   Genes: WP_000741640.1 or SA21_RS07510

4. 4-(cytidine 5-diphospho)-2-C-methyl-D-erythritol kinase, EC 2.7.1.148
   4-(cytidine 5-diphospho)-2-C-methyl-D-erythritol + ATP → 2-phospho-4-(cytidine 5-diphospho)-2-C-methyl-D-erythritol + ADP + H+  (cytosol)
   Genes: SA21_RS14210

5. 2-C-methyl-D-erythritol 2,4-cyclodiphosphate synthase, EC 4.6.1.12
   2-phospho-4-(cytidine 5-diphospho)-2-C-methyl-D-erythritol → 2-C-methyl-D-erythritol 2,4-cyclodiphosphate + CMP  (cytosol)
   Genes: SA21_RS07505 or WP_001219244.1

6. 2C-methyl-D-erythritol 2,4 cyclodiphosphate dehydratase, EC 1.17.7.1
   2-C-methyl-D-erythritol 2,4-cyclodiphosphate + NADH → 1-hydroxy-2-methyl-2-(E)-butenyl 4-diphosphate + H2O + NAD+  (cytosol)
   Genes: SA21_RS23950

7. 1-hydroxy-2-methyl-2-(E)-butenyl 4-diphosphate reductase (dmpp), EC 1.17.1.2
   1-hydroxy-2-methyl-2-(E)-butenyl 4-diphosphate + H+ + NADH → Dimethylallyl diphosphate + H2O + NAD+  (cytosol)
   Genes: SA21_RS12415 or WP_001166428.1

8. Dimethylallyl-diphosphate:aspulvinone-E dimethylallyltransferase
   Aspulvinone E + 2 Dimethylallyl diphosphate ⇌ Aspulvinone H + 2 Diphosphate  (cytosol)
   Genes: SA21_RS14970

9. 4-hydroxy-3-methylbut-2-enyl diphosphate reductase (NADP), reversible, EC 1.17.1.2
   1-hydroxy-2-methyl-2-(E)-butenyl 4-diphosphate + H+ + NADPH ⇌ Dimethylallyl diphosphate + H2O + NADP+  (cytosol)
   Genes: WP_001166428.1 or SA21_RS12415

10. dimethylallyl-diphosphate:leachianone-G 2-dimethylallyltransferase
   Dimethylallyl diphosphate + Leachianone G ⇌ Diphosphate + Sophoraflavanone G  (cytosol)
   Genes: SA21_RS25120

11. dimethylallyl-diphosphate:naringenin 8-dimethylallyltransferase
   Dimethylallyl diphosphate + Naringenin ⇌ Flavaprenin + Diphosphate  (cytosol)
   Genes: SA21_RS22860 or WP_000139636.1

12. 1-hydroxy-2-methyl-2-(E)-butenyl 4-diphosphate reductase (ipdp), EC 1.17.1.2
   1-hydroxy-2-methyl-2-(E)-butenyl 4-diphosphate + H+ + NADH → H2O + Isopentenyl diphosphate + NAD+  (cytosol)
   Genes: WP_001166428.1 or SA21_RS12415

13. geranylgeranyltranstransferase, EC 2.5.1.81
   2-trans,6-trans,10-trans-geranylgeranyl diphosphate(3-) + Isopentenyl diphosphate → all-trans-Pentaprenyl diphosphate + Diphosphate  (cytosol)
   Genes: WP_001047354.1 or SA21_RS11545

14. trans-pentaprenyltranstransferase, EC 2.5.1.90
   Isopentenyl diphosphate + all-trans-Pentaprenyl diphosphate → all-trans-Hexaprenyl diphosphate + Diphosphate  (cytosol)
   Genes: WP_001047354.1 or SA21_RS11545

15. trans-hexaprenyltranstransferase, EC 2.5.1.30
   all-trans-Hexaprenyl diphosphate + Isopentenyl diphosphate → all-trans-Heptaprenyl diphosphate + Diphosphate  (cytosol)
   Genes: SA21_RS11545 or WP_001047354.1

16. all-trans-Heptaprenyltransferase, EC 2.5.1.90
   all-trans-Heptaprenyl diphosphate + Isopentenyl diphosphate → all-trans-Octaprenyl diphosphate + Diphosphate  (cytosol)
   Genes: WP_001047354.1 or SA21_RS11545

17. isopentenyl-diphosphateNAD(P)+ oxidoreductase, EC 1.17.1.2
   1-hydroxy-2-methyl-2-(E)-butenyl 4-diphosphate + H+ + NADPH → H2O + Isopentenyl diphosphate + NADP+  (cytosol)
   Genes: SA21_RS12415 or WP_001166428.1

18. S-prenyl-L-cysteine:oxygen oxidoreductase
   H2O + O2 + Prenyl-L-cysteine → L-cysteine + Hydrogen peroxide + Prenal  (cytosol)
   Genes: WP_000051466.1

19. solanesyl-diphosphate:4-hydroxybenzoate nonaprenyltransferase
   4-hydroxybenzoate + all-trans-Nonaprenyl diphosphate; solanesyl diphosphate ⇌ Nonaprenyl-4-hydroxybenzoate + Diphosphate  (cytosol)
   Genes: SA21_RS14970

Genes: SA21_RS14210, SA21_RS14970, SA21_RS12415, WP_001166428.1, SA21_RS26595, WP_000811905.1, 1265650.3.2342.peg, WP_001047354.1, SA21_RS11545, SA21_RS25120, SA21_RS23950, SA21_RS07505, WP_001219244.1, WP_000741640.1, SA21_RS07510, SA21_RS22860, WP_000139636.1, WP_000051466.1

Subsystem: Terpenoid backbone biosynthesis